Organism: Bos taurus
Category: Metabolic
Propagated by homology from PW022133

## Description
A triglyceride (TG, triacylglycerol, TAG, or triacylglyceride) is an ester derived from glycerol and three fatty acids. Triglycerides are the main constituents of body fat in humans and other animals, as well as vegetable fat. They are also present in the blood to enable the bidirectional transference of adipose fat and blood glucose from the liver, and are a major component of human skin oils (Wikipedia). De novo biosynthesis of triglycerides is also known as the phosphatidic acid pathway, and it is mainly associated with the liver and adipose tissue. All membrane-localized enzymes are coloured dark green in the image. First, dihydroxyacetone phosphate (or glycerone phosphate) from glycolysis is used by the cytosolic enzyme glycerol-3-phosphate dehydrogenase [NAD(+)] to synthesize sn-glycerol 3-phosphate. Second, the mitochondrial outer membrane enzyme glycerol-3-phosphate acyltransferase esterifies an acyl-group to the sn-1 position of sn-glycerol 3-phosphate to form 1-acyl-sn-glycerol 3-phosphate (lysophosphatidic acid or LPA). The next three steps are localized to the endoplasmic reticulum membrane. The enzyme 1-acyl-sn-glycerol-3-phosphate acyltransferase converts LPA into phosphatidic acid (1,2-diacyl-sn-glycerol 3-phosphate) by esterifying an acyl-group to the sn-2 position of the glycerol backbone. Next, magnesium-dependent phosphatidate phosphatase catalyzes the conversion of phosphatidic acid into diacylglycerol. Last, the enzyme diacylglycerol O-acyltransferase synthesizes triacylglycerol from diacylglycerol and a fatty acyl-CoA.

## Steps
1. NADH + Dihydroxyacetone phosphate + Hydrogen Ion => NAD + Glycerol 3-phosphate; catalyst: Glycerol-3-phosphate dehydrogenase [NAD(+)], cytoplasmic (GPD1)
2. Palmitoleyl-CoA + Glycerol 3-phosphate => Coenzyme A + LPA(16:1(9Z)/0:0); catalyst: Dihydroxyacetone phosphate acyltransferase (GNPAT)
3. Transport: LPA(16:1(9Z)/0:0) [Mitochondrial Outer Membrane] => LPA(16:1(9Z)/0:0) [Endoplasmic Reticulum Membrane]
4. Eicosanoyl-CoA + LPA(16:1(9Z)/0:0) => Coenzyme A + PA(16:1(9Z)/20:0); catalyst: 1-acyl-sn-glycerol-3-phosphate acyltransferase alpha (AGPAT1)
5. Water + PA(16:1(9Z)/20:0) => DG(16:1(9Z)/20:0/0:0) + Phosphate; catalyst: Lipin 1 (LPIN1)
6. DG(16:1(9Z)/20:0/0:0) + Eicosatetraenoyl-CoA => Coenzyme A + TG(16:1(9Z)/20:0/20:4(8Z,11Z,14Z,17Z)); catalyst: Diacylglycerol O-acyltransferase 1 (DGAT1)

## Linked pathways
Glycolysis via Dihydroxyacetone phosphate

## Proteins
Glycerol-3-phosphate dehydrogenase [NAD(+)], cytoplasmic (GPD1, Q5EA88); Dihydroxyacetone phosphate acyltransferase (GNPAT, A4IF87); Lipin 1 (LPIN1, E1BPE8); Diacylglycerol O-acyltransferase 1 (DGAT1, Q8MK44); 1-acyl-sn-glycerol-3-phosphate acyltransferase alpha (AGPAT1, Q95JH2)

## Metabolites
Coenzyme A; DG(16:1(9Z)/20:0/0:0); Dihydroxyacetone phosphate; Eicosanoyl-CoA; Eicosatetraenoyl-CoA; Glycerol 3-phosphate; Hydrogen Ion; LPA(16:1(9Z)/0:0); NAD; NADH; PA(16:1(9Z)/20:0); Palmitoleyl-CoA; Phosphate; TG(16:1(9Z)/20:0/20:4(8Z,11Z,14Z,17Z)); Water

## References
PMID 8944226

Pathway: De Novo Triacylglycerol Biosynthesis TG(16:1(9Z)/20:0/20:4(8Z,11Z,14Z,17Z)) (SMP0074400, PW075416)